A KEGG organism pathway
Organism: Bipolaris sorokiniana (Eukaryotes > Fungi > Ascomycetes > Dothideomycetes) (part 2 of 3)
Projected from a reference pathway through KEGG orthologs, so not all of it need apply to this organism.

## Reaction sequence 21
4. Anhydromevalonyl-CoA + N5-Hydroxy-L-ornithine => N5-Anhydromevalonyl-N5-hydroxy-L-ornithine. N5-Hydroxy-L-ornithine + Anhydromevalonyl-CoA <=> N5-Anhydromevalonyl-N5-hydroxy-L-ornithine + CoA (R13753, EC 2.3.1.-). Catalysed by N5-hydroxy-L-ornithine N5-transacylase: COCSADRAFT_271551.
5. N5-Anhydromevalonyl-N5-hydroxy-L-ornithine => Fusarinine C. 3 N5-Anhydromevalonyl-N5-hydroxy-L-ornithine <=> Fusarinine C (R13754). Catalysed by fusarinine C synthase: NPS6 (COCSADRAFT_156762).

## Further reactions
- Cycloartenol <=> 24-Methylidenecycloartanol. Cycloartenol + S-Adenosyl-L-methionine <=> 24-Methylidenecycloartanol + S-Adenosyl-L-homocysteine (R07481, EC 2.1.1.41). Catalysed by sterol 24-C-methyltransferase: COCSADRAFT_39890.
- Obtusifoliol <=> 4alpha-Methyl-5alpha-ergosta-8,14,24(28)-trien-3beta-ol. Obtusifoliol + 3 [Reduced NADPH---hemoprotein reductase] + 3 Oxygen <=> 4alpha-Methyl-5alpha-ergosta-8,14,24(28)-trien-3beta-ol + Formate + 3 [Oxidized NADPH---hemoprotein reductase] + 4 H2O (R05731, EC 1.14.14.154). Catalysed by sterol 14alpha-demethylase: COCSADRAFT_38642.
- 4alpha-Methyl-5alpha-ergosta-8,14,24(28)-trien-3beta-ol <=> 4alpha-Methylfecosterol. 4alpha-Methyl-5alpha-ergosta-8,14,24(28)-trien-3beta-ol + NADPH + H+ <=> 4alpha-Methylfecosterol + NADP+ (R07483, EC 1.3.1.70). Catalysed by Delta14-sterol reductase: COCSADRAFT_203750.
- 4alpha-Methylfecosterol <=> 24-Methylenelophenol (R07484, EC 5.3.3.5). Catalysed by cholestenol Delta-isomerase: COCSADRAFT_103550.
- Delta7-Avenasterol <=> 5-Dehydroavenasterol. Delta7-Avenasterol + 2 Ferrocytochrome b5 + Oxygen + 2 H+ <=> 5-Dehydroavenasterol + 2 Ferricytochrome b5 + 2 H2O (R07486, EC 1.14.19.20). Catalysed by Delta7-sterol 5-desaturase: COCSADRAFT_111459, COCSADRAFT_182796.
- Isofucosterol <=> beta-Sitosterol. Isofucosterol + NADPH + H+ <=> beta-Sitosterol + NADP+ (R07488, EC 1.3.1.-). Catalysed by Delta24-sterol reductase: COCSADRAFT_198537, COCSADRAFT_40410, COCSADRAFT_41567.
- 24-Methylenecholesterol <=> Campesterol. 24-Methylenecholesterol + NADPH + H+ <=> Campesterol + NADP+ (R07493, EC 1.3.1.-). Catalysed by Delta24-sterol reductase: COCSADRAFT_198537, COCSADRAFT_40410, COCSADRAFT_41567.
- Norsolorinic acid <=> (1'S)-Averantin. (1'S)-Averantin + NADP+ <=> Norsolorinic acid + NADPH + H+ (R10309, EC 1.1.1.349). Catalysed by norsolorinic acid ketoreductase: COCSADRAFT_103200.
- 1'-Hydroxyversicolorone <=> Versiconal hemiacetal acetate. 1'-Hydroxyversicolorone + NADPH + H+ + Oxygen <=> Versiconal hemiacetal acetate + NADP+ + H2O (R10477). Catalysed by hydroxyversicolorone monooxygenase: COCSADRAFT_118044.
- Versiconal hemiacetal acetate <=> Versiconal. Versiconal hemiacetal acetate + H2O <=> Versiconal + Acetate (R10401, EC 3.1.1.94). Catalysed by versiconal hemiacetal acetate esterase: COCSADRAFT_131207.
- OPC8-CoA <=> trans-2-Enoyl-OPC8-CoA. OPC8-CoA + FAD <=> trans-2-Enoyl-OPC8-CoA + FADH2 (R07888, EC 1.3.3.6). Catalysed by acyl-CoA oxidase: COCSADRAFT_223018, COCSADRAFT_357390, COCSADRAFT_40567.
- 3-Oxo-OPC8-CoA <=> OPC6-CoA. OPC6-CoA + Acetyl-CoA <=> CoA + 3-Oxo-OPC8-CoA (R07891, EC 2.3.1.16). Catalysed by acetyl-CoA acyltransferase 1: COCSADRAFT_120981, COCSADRAFT_133237, COCSADRAFT_37728, COCSADRAFT_39866.
- OPC6-CoA <=> trans-2-Enoyl-OPC6-CoA. OPC6-CoA + FAD <=> trans-2-Enoyl-OPC6-CoA + FADH2 (R07892, EC 1.3.3.6). Catalysed by acyl-CoA oxidase: COCSADRAFT_223018, COCSADRAFT_357390, COCSADRAFT_40567.
- 3-Oxo-OPC6-CoA <=> OPC4-CoA. OPC4-CoA + Acetyl-CoA <=> CoA + 3-Oxo-OPC6-CoA (R07895, EC 2.3.1.16). Catalysed by acetyl-CoA acyltransferase 1: COCSADRAFT_120981, COCSADRAFT_133237, COCSADRAFT_37728, COCSADRAFT_39866.
- OPC4-CoA <=> trans-2-Enoyl-OPC4-CoA. OPC4-CoA + FAD <=> trans-2-Enoyl-OPC4-CoA + FADH2 (R07896, EC 1.3.3.6). Catalysed by acyl-CoA oxidase: COCSADRAFT_223018, COCSADRAFT_357390, COCSADRAFT_40567.
- 3-Oxo-OPC4-CoA <=> (+)-7-Isojasmonic acid CoA. (+)-7-Isojasmonic acid CoA + Acetyl-CoA <=> CoA + 3-Oxo-OPC4-CoA (R07899, EC 2.3.1.16). Catalysed by acetyl-CoA acyltransferase 1: COCSADRAFT_120981, COCSADRAFT_133237, COCSADRAFT_37728, COCSADRAFT_39866.
- 4-Coumarate <=> p-Coumaroyl-CoA. ATP + 4-Coumarate + CoA <=> AMP + Diphosphate + p-Coumaroyl-CoA (R01616, EC 6.2.1.12). Catalysed by 4-coumarate--CoA ligase: COCSADRAFT_113032, COCSADRAFT_122401, COCSADRAFT_172195, COCSADRAFT_192142, COCSADRAFT_206639, COCSADRAFT_262070, COCSADRAFT_301494, COCSADRAFT_32156.
- Geranylgeranyl diphosphate <=> ent-Copalyl diphosphate (R02068, EC 5.5.1.13). Catalysed by ent-copalyl diphosphate/ent-kaurene synthase: COCSADRAFT_104215.
- ent-Copalyl diphosphate <=> ent-Kaurene. ent-Copalyl diphosphate <=> ent-Kaurene + Diphosphate (R05092, EC 4.2.3.19). Catalysed by ent-copalyl diphosphate/ent-kaurene synthase: COCSADRAFT_104215.
- ent-Kaurene <=> Kaur-16-en-18-ol. ent-Kaurene + [Reduced NADPH---hemoprotein reductase] + Oxygen <=> Kaur-16-en-18-ol + [Oxidized NADPH---hemoprotein reductase] + H2O (R06291, EC 1.14.14.86). Catalysed by ent-kaurene oxidase: COCSADRAFT_185928.
- Kaur-16-en-18-ol <=> Kaur-16-en-18-al. Kaur-16-en-18-ol + [Reduced NADPH---hemoprotein reductase] + Oxygen <=> Kaur-16-en-18-al + [Oxidized NADPH---hemoprotein reductase] + 2 H2O (R06292, EC 1.14.14.86). Catalysed by ent-kaurene oxidase: COCSADRAFT_185928.
- Kaur-16-en-18-al <=> Kaur-16-en-18-oic acid. Kaur-16-en-18-al + [Reduced NADPH---hemoprotein reductase] + Oxygen <=> Kaur-16-en-18-oic acid + [Oxidized NADPH---hemoprotein reductase] + H2O (R06293, EC 1.14.14.86). Catalysed by ent-kaurene oxidase: COCSADRAFT_185928.
- trans-Anhydromevalonate 5-phosphate <=> Isopentenyl phosphate. trans-Anhydromevalonate 5-phosphate <=> Isopentenyl phosphate + CO2 (R12895, EC 4.1.1.126). Catalysed by flavin prenyltransferase: COCSADRAFT_199437.
- 4-Hydroxybenzoate + all-trans-Polyprenyl diphosphate <=> 4-Hydroxy-3-polyprenylbenzoate. all-trans-Polyprenyl diphosphate + 4-Hydroxybenzoate <=> 4-Hydroxy-3-polyprenylbenzoate + Diphosphate (R05000, EC 2.5.1.39). Catalysed by 4-hydroxybenzoate polyprenyltransferase: COCSADRAFT_38587.
- 4-Hydroxy-3-polyprenylbenzoate <=> 2-Polyprenylphenol. 2-Polyprenylphenol + CO2 <=> 4-Hydroxy-3-polyprenylbenzoate (R04985, EC 4.1.1.98). Catalysed by flavin prenyltransferase: COCSADRAFT_199437.
- 2-Methoxy-6-all-trans-polyprenyl-1,4-benzoquinol <=> 5-Methoxy-2-methyl-3-(all-trans-polyprenyl)benzene-1,4-diol. S-Adenosyl-L-methionine + 2-Methoxy-6-all-trans-polyprenyl-1,4-benzoquinol <=> S-Adenosyl-L-homocysteine + 5-Methoxy-2-methyl-3-(all-trans-polyprenyl)benzene-1,4-diol (R09737, EC 2.1.1.201). Catalysed by 2-methoxy-6-polyprenyl-1,4-benzoquinol methylase: COCSADRAFT_108064.
- 5-Methoxy-2-methyl-3-(all-trans-polyprenyl)benzene-1,4-diol <=> 3-Demethylubiquinol. 5-Methoxy-2-methyl-3-(all-trans-polyprenyl)benzene-1,4-diol + Reduced acceptor + Oxygen <=> 3-Demethylubiquinol + Acceptor + H2O (R12067, EC 1.14.99.60). Catalysed by 3-demethoxyubiquinol 3-hydroxylase: COCSADRAFT_32970.
- D-Fructose 6-phosphate <=> D-Mannose 6-phosphate. D-Mannose 6-phosphate <=> D-Fructose 6-phosphate (R00772, EC 5.3.1.8). Catalysed by mannose-6-phosphate isomerase: COCSADRAFT_130954, COCSADRAFT_98809.
- D-Mannose 6-phosphate <=> D-Mannose 1-phosphate (R01818, EC 5.4.2.8). Catalysed by phosphomannomutase: COCSADRAFT_95556.
- D-Mannose 1-phosphate <=> GDP-mannose. GTP + D-Mannose 1-phosphate <=> Diphosphate + GDP-mannose (R00885, EC 2.7.7.13). Catalysed by mannose-1-phosphate guanylyltransferase: COCSADRAFT_167379, COCSADRAFT_196126.
- Glycine <=> 5-Aminolevulinate. Succinyl-CoA + Glycine <=> 5-Aminolevulinate + CoA + CO2 (R00830, EC 2.3.1.37). Catalysed by 5-aminolevulinate synthase: COCSADRAFT_197357.
- L-Methionine <=> S-Adenosyl-L-methionine. Orthophosphate + Diphosphate + S-Adenosyl-L-methionine <=> ATP + L-Methionine + H2O (R00177, EC 2.5.1.6). Catalysed by S-adenosylmethionine synthetase: COCSADRAFT_118440, COCSADRAFT_34031.
- L-Aspartate 4-semialdehyde <=> (2S,4S)-4-Hydroxy-2,3,4,5-tetrahydrodipicolinate. L-Aspartate 4-semialdehyde + Pyruvate <=> (2S,4S)-4-Hydroxy-2,3,4,5-tetrahydrodipicolinate + H2O (R10147, EC 4.3.3.7). Catalysed by 4-hydroxy-tetrahydrodipicolinate synthase: COCSADRAFT_36266.
- L-Tryptophan <=> Tryptamine. L-Tryptophan <=> Tryptamine + CO2 (R00685, EC 4.1.1.105, 4.1.1.28). Catalysed by aromatic-L-amino-acid/L-tryptophan decarboxylase: COCSADRAFT_165237.
- Amylose <=> Starch (R02110, EC 2.4.1.18). Catalysed by 1,4-alpha-glucan branching enzyme: COCSADRAFT_41167.
- Lycopene <=> gamma-Carotene (R05341, EC 5.5.1.19). Catalysed by 15-cis-phytoene synthase / lycopene beta-cyclase: COCSADRAFT_113999.
- L-Tryptophan <=> 4-(3-Methylbut-2-enyl)-L-tryptophan. Dimethylallyl diphosphate + L-Tryptophan <=> Diphosphate + 4-(3-Methylbut-2-enyl)-L-tryptophan (R01657, EC 2.5.1.34). Catalysed by tryptophan 4-dimethylallyltransferase: COCSADRAFT_185949.
- gamma-Carotene <=> beta-Carotene (R03824, EC 5.5.1.19). Catalysed by 15-cis-phytoene synthase / lycopene beta-cyclase: COCSADRAFT_113999.
- L-Arogenate <=> L-Phenylalanine. L-Arogenate <=> L-Phenylalanine + H2O + CO2 (R00691, EC 4.2.1.51). Catalysed by prephenate dehydratase: COCSADRAFT_158057.
- O-Acetyl-L-serine + Hydrogen sulfide <=> L-Cysteine. O-Acetyl-L-serine + Hydrogen sulfide <=> L-Cysteine + Acetate (R00897, EC 2.5.1.47). Catalysed by cysteine synthase: COCSADRAFT_82256, COCSADRAFT_82716; O-acetylhomoserine/O-acetylserine sulfhydrylase: COCSADRAFT_348605, COCSADRAFT_41275.
- 3-Dehydroshikimate <=> 3,4-Dihydroxybenzoate. 3-Dehydroshikimate <=> 3,4-Dihydroxybenzoate + H2O (R01627, EC 4.2.1.118). Catalysed by 3-dehydroshikimate dehydratase: COCSADRAFT_32668.
- L-Histidine => Hercynine. L-Histidine + 3 S-Adenosyl-L-methionine + H+ <=> Hercynine + 3 S-Adenosyl-L-homocysteine (R01169, EC 2.1.1.44). Catalysed by L-histidine Nalpha-methyltransferase / hercynylcysteine S-oxide synthase: COCSADRAFT_32544.
- 24-Methylenecholesterol <=> 24-epi-Campesterol. 24-Methylenecholesterol + NADPH + H+ <=> 24-epi-Campesterol + NADP+ (R11096, EC 1.3.1.-). Catalysed by Delta24-sterol reductase: COCSADRAFT_198537, COCSADRAFT_40410, COCSADRAFT_41567.
- trans,trans-Farnesyl diphosphate <=> Aristolochene. trans,trans-Farnesyl diphosphate <=> Aristolochene + Diphosphate (R02307, EC 4.2.3.9). Catalysed by aristolochene synthase: COCSADRAFT_348577.
- trans,trans-Farnesyl diphosphate <=> ditrans,polycis-Polyprenyl diphosphate. trans,trans-Farnesyl diphosphate + n Isopentenyl diphosphate <=> ditrans,polycis-Polyprenyl diphosphate + n Diphosphate (R05556, EC 2.5.1.87). Catalysed by ditrans,polycis-polyprenyl diphosphate synthase: COCSADRAFT_80720; dehydrodolichyl diphosphate syntase complex subunit NUS1: COCSADRAFT_93512.
- trans,trans-Farnesyl diphosphate <=> all-trans-Hexaprenyl diphosphate. trans,trans-Farnesyl diphosphate + 3 Isopentenyl diphosphate <=> all-trans-Hexaprenyl diphosphate + 3 Diphosphate (R09245, EC 2.5.1.83). Catalysed by hexaprenyl diphosphate synthase: COCSADRAFT_169302.
- trans,trans-Farnesyl diphosphate <=> S-Farnesyl protein. trans,trans-Farnesyl diphosphate + Protein-cysteine <=> S-Farnesyl protein + Diphosphate (R09844, EC 2.5.1.58). Catalysed by protein farnesyltransferase subunit beta: COCSADRAFT_33087; protein farnesyltransferase/geranylgeranyltransferase type-1 subunit alpha: COCSADRAFT_173531.
- S-Farnesyl protein <=> Protein C-terminal S-farnesyl-L-cysteine. S-Farnesyl protein + H2O <=> Protein C-terminal S-farnesyl-L-cysteine + Peptide (R09845, EC 3.4.24.84). Catalysed by STE24 endopeptidase: COCSADRAFT_146923; intramembrane prenyl-peptidase: COCSADRAFT_101488.
- Protein C-terminal S-farnesyl-L-cysteine <=> Protein C-terminal S-farnesyl-L-cysteine methyl ester. S-Adenosyl-L-methionine + Protein C-terminal S-farnesyl-L-cysteine <=> S-Adenosyl-L-homocysteine + Protein C-terminal S-farnesyl-L-cysteine methyl ester (R04496, EC 2.1.1.100). Catalysed by protein-S-isoprenylcysteine O-methyltransferase: COCSADRAFT_37331.
- Farnesylcysteine <=> 2-trans,6-trans-Farnesal. Farnesylcysteine + Oxygen + H2O <=> 2-trans,6-trans-Farnesal + L-Cysteine + Hydrogen peroxide (R09562, EC 1.8.3.5, 1.8.3.6). Catalysed by prenylcysteine oxidase / farnesylcysteine lyase: COCSADRAFT_157070.
- Lanosterol <=> 4,4-Dimethyl-5alpha-cholesta-8,14,24-trien-3beta-ol. Lanosterol + 6 Reduced ferredoxin + 6 H+ + 3 Oxygen <=> 4,4-Dimethyl-5alpha-cholesta-8,14,24-trien-3beta-ol + Formate + 6 Oxidized ferredoxin + 4 H2O (R12323, EC 1.14.15.36). Catalysed by sterol 14alpha-demethylase: COCSADRAFT_38642.
- Zymosterol <=> 5alpha-Cholest-8-en-3beta-ol. Zymosterol + NADPH + H+ <=> 5alpha-Cholest-8-en-3beta-ol + NADP+ (R07498, EC 1.3.1.72). Catalysed by Delta24-sterol reductase: COCSADRAFT_198537, COCSADRAFT_40410, COCSADRAFT_41567.
- Acyl-carrier protein + Malonyl-CoA <=> Malonyl-[acyl-carrier protein]. Malonyl-CoA + Acyl-carrier protein <=> CoA + Malonyl-[acyl-carrier protein] (R01626, EC 2.3.1.39). Catalysed by [acyl-carrier-protein] S-malonyltransferase: COCSADRAFT_167611.
- Acetyl-CoA + Oxaloacetate <=> Citrate. ATP + Citrate + CoA <=> ADP + Orthophosphate + Acetyl-CoA + Oxaloacetate (R00352, EC 2.3.3.8). Catalysed by ATP citrate (pro-S)-lyase: COCSADRAFT_148232, COCSADRAFT_231768.
- Acetyl-CoA <=> Malonyl-CoA. ATP + Acetyl-CoA + HCO3- <=> ADP + Orthophosphate + Malonyl-CoA (R00742, EC 6.4.1.2). Catalysed by acetyl-CoA carboxylase / biotin carboxylase 1: COCSADRAFT_302247.
- Acetaldehyde <=> Acetate. Acetaldehyde + NAD+ + H2O <=> Acetate + NADH + H+ (R00710, EC 1.2.1.3). Catalysed by aldehyde dehydrogenase (NAD+): COCSADRAFT_116875, COCSADRAFT_131194, COCSADRAFT_157857, COCSADRAFT_159481, COCSADRAFT_159504, COCSADRAFT_176750, COCSADRAFT_183174, COCSADRAFT_23003, COCSADRAFT_28936, COCSADRAFT_30293.
- Acetate <=> Acetyl-CoA. ATP + Acetate + CoA <=> AMP + Diphosphate + Acetyl-CoA (R00235, EC 6.2.1.1). Catalysed by acetyl-CoA synthetase: COCSADRAFT_208038, COCSADRAFT_315683.
- Propanoyl-CoA + Acetyl-CoA <=> 2-Methylacetoacetyl-CoA. Propanoyl-CoA + Acetyl-CoA <=> CoA + 2-Methylacetoacetyl-CoA (R00927, EC 2.3.1.16). Catalysed by acetyl-CoA acyltransferase 1: COCSADRAFT_120981, COCSADRAFT_133237, COCSADRAFT_37728, COCSADRAFT_39866.
- cis-beta-D-Glucosyl-2-hydroxycinnamate <=> cis-2-Hydroxycinnamate. cis-beta-D-Glucosyl-2-hydroxycinnamate + H2O <=> cis-2-Hydroxycinnamate + D-Glucose (R04998, EC 3.2.1.21). Catalysed by beta-glucosidase: COCSADRAFT_40972; beta-glucosidase: COCSADRAFT_147352, COCSADRAFT_149139, COCSADRAFT_172018, COCSADRAFT_176363, COCSADRAFT_207962, COCSADRAFT_208959, COCSADRAFT_210169, COCSADRAFT_305111, COCSADRAFT_33859, COCSADRAFT_36171, COCSADRAFT_40034, COCSADRAFT_94688.
- trans-Cinnamate <=> Cinnamoyl-CoA. ATP + trans-Cinnamate + CoA <=> AMP + Diphosphate + Cinnamoyl-CoA (R02255, EC 6.2.1.12). Catalysed by 4-coumarate--CoA ligase: COCSADRAFT_113032, COCSADRAFT_122401, COCSADRAFT_172195, COCSADRAFT_192142, COCSADRAFT_206639, COCSADRAFT_262070, COCSADRAFT_301494, COCSADRAFT_32156.
- Very-long-chain acyl-CoA + Malonyl-CoA <=> Very-long-chain 3-oxoacyl-CoA. Very-long-chain acyl-CoA + Malonyl-CoA <=> Very-long-chain 3-oxoacyl-CoA + CO2 + CoA (R10825, EC 2.3.1.199). Catalysed by fatty acid elongase 3: COCSADRAFT_188084.
- Malonyl-CoA <=> Dodecanoyl-[acyl-carrier protein]. Malonyl-CoA + Acetyl-CoA <=> Dodecanoyl-[acyl-carrier protein] (R11671). Catalysed by 3-oxoacyl-[acyl-carrier protein] reductase: COCSADRAFT_149306, COCSADRAFT_40154; [acyl-carrier-protein] S-malonyltransferase: COCSADRAFT_167611.
- 4-Hydroxybenzoate + all-trans-Nonaprenyl diphosphate <=> 3-Nonaprenyl-4-hydroxybenzoate. all-trans-Nonaprenyl diphosphate + 4-Hydroxybenzoate <=> Diphosphate + 3-Nonaprenyl-4-hydroxybenzoate (R07273, EC 2.5.1.39). Catalysed by 4-hydroxybenzoate polyprenyltransferase: COCSADRAFT_38587.
- L-Aspartate <=> Oxaloacetate. L-Aspartate + 2-Oxoglutarate <=> Oxaloacetate + L-Glutamate (R00355, EC 2.6.1.1). Catalysed by aspartate aminotransferase, cytoplasmic: COCSADRAFT_140624; aspartate aminotransferase, mitochondrial: COCSADRAFT_32068.
- Oxaloacetate <=> Phosphoenolpyruvate. ATP + Oxaloacetate <=> ADP + Phosphoenolpyruvate + CO2 (R00341, EC 4.1.1.49). Catalysed by phosphoenolpyruvate carboxykinase (ATP): COCSADRAFT_79334.
- Pyruvate <=> Phosphoenolpyruvate. ATP + Pyruvate <=> ADP + Phosphoenolpyruvate (R00200, EC 2.7.1.40). Catalysed by pyruvate kinase: COCSADRAFT_170257.
- Pyruvate <=> Acetyl-CoA. Pyruvate + CoA + NAD+ <=> Acetyl-CoA + CO2 + NADH + H+ (R00209, EC 1.2.1.104). Catalysed by pyruvate dehydrogenase E1 component subunit alpha: COCSADRAFT_190762; pyruvate dehydrogenase E1 component subunit beta: COCSADRAFT_184074; pyruvate dehydrogenase E2 component (dihydrolipoyllysine-residue acetyltransferase): COCSADRAFT_222152.
- 4-Coumarate <=> 4-Hydroxystyrene. 4-Coumarate <=> 4-Hydroxystyrene + CO2 (R02952, EC 4.1.1.102). Catalysed by flavin prenyltransferase: COCSADRAFT_199437.
- Caffeate <=> Caffeoyl-CoA. ATP + Caffeate + CoA <=> AMP + Diphosphate + Caffeoyl-CoA (R01943, EC 6.2.1.12). Catalysed by 4-coumarate--CoA ligase: COCSADRAFT_113032, COCSADRAFT_122401, COCSADRAFT_172195, COCSADRAFT_192142, COCSADRAFT_206639, COCSADRAFT_262070, COCSADRAFT_301494, COCSADRAFT_32156.
- Ferulate <=> Feruloyl-CoA. ATP + Ferulate + CoA <=> AMP + Diphosphate + Feruloyl-CoA (R02194, EC 6.2.1.12). Catalysed by 4-coumarate--CoA ligase: COCSADRAFT_113032, COCSADRAFT_122401, COCSADRAFT_172195, COCSADRAFT_192142, COCSADRAFT_206639, COCSADRAFT_262070, COCSADRAFT_301494, COCSADRAFT_32156.
- Sinapyl alcohol <=> Syringyl lignin (R03919, EC 1.11.1.21). Catalysed by catalase-peroxidase: COCSADRAFT_91618.
- Sinapate <=> Sinapoyl-CoA. ATP + Sinapate + CoA <=> AMP + Diphosphate + Sinapoyl-CoA (R02221, EC 6.2.1.12). Catalysed by 4-coumarate--CoA ligase: COCSADRAFT_113032, COCSADRAFT_122401, COCSADRAFT_172195, COCSADRAFT_192142, COCSADRAFT_206639, COCSADRAFT_262070, COCSADRAFT_301494, COCSADRAFT_32156.
- 5-Hydroxyferulic acid <=> 5-Hydroxyferuloyl-CoA. 5-Hydroxyferulic acid + CoA + ATP <=> 5-Hydroxyferuloyl-CoA + AMP + Diphosphate (R06583, EC 6.2.1.12). Catalysed by 4-coumarate--CoA ligase: COCSADRAFT_113032, COCSADRAFT_122401, COCSADRAFT_172195, COCSADRAFT_192142, COCSADRAFT_206639, COCSADRAFT_262070, COCSADRAFT_301494, COCSADRAFT_32156.
- 3,4-Dihydroxy-L-phenylalanine <=> Dopamine. 3,4-Dihydroxy-L-phenylalanine <=> Dopamine + CO2 (R02080, EC 4.1.1.28). Catalysed by aromatic-L-amino-acid/L-tryptophan decarboxylase: COCSADRAFT_165237.
- Dopamine <=> 3,4-Dihydroxyphenylacetaldehyde. Dopamine + H2O + Oxygen <=> 3,4-Dihydroxyphenylacetaldehyde + Ammonia + Hydrogen peroxide (R04300, EC 1.4.3.21, 1.4.3.4). Catalysed by monoamine oxidase: COCSADRAFT_94107; primary-amine oxidase: COCSADRAFT_122608, COCSADRAFT_134423, COCSADRAFT_183317, COCSADRAFT_197311, COCSADRAFT_290377, COCSADRAFT_35183.
- L-Tyrosine <=> 3,4-Dihydroxy-L-phenylalanine. L-Tyrosine + Oxygen <=> 3,4-Dihydroxy-L-phenylalanine + H2O (R00731, EC 1.14.18.1). Catalysed by tyrosinase: COCSADRAFT_107681, COCSADRAFT_182139, COCSADRAFT_190822, COCSADRAFT_193604, COCSADRAFT_195337, COCSADRAFT_195395, COCSADRAFT_196077, COCSADRAFT_33785, COCSADRAFT_355670, COCSADRAFT_358132, COCSADRAFT_79172, COCSADRAFT_79558.
- L-Tyrosine <=> 3-(4-Hydroxyphenyl)pyruvate. L-Tyrosine + 2-Oxoglutarate <=> 3-(4-Hydroxyphenyl)pyruvate + L-Glutamate (R00734, EC 2.6.1.1, 2.6.1.5, 2.6.1.57, 2.6.1.9). Catalysed by histidinol-phosphate aminotransferase: COCSADRAFT_107906; aromatic amino acid aminotransferase I / 2-aminoadipate transaminase: COCSADRAFT_92370; aspartate aminotransferase, cytoplasmic: COCSADRAFT_140624; aspartate aminotransferase, mitochondrial: COCSADRAFT_32068.
- L-Tyrosine <=> Tyramine. L-Tyrosine <=> Tyramine + CO2 (R00736, EC 4.1.1.28). Catalysed by aromatic-L-amino-acid/L-tryptophan decarboxylase: COCSADRAFT_165237.
- Tyramine <=> Dopamine. Tyramine + Oxygen + NADH + H+ <=> Dopamine + NAD+ + H2O (R02383, EC 1.14.18.1). Catalysed by tyrosinase: COCSADRAFT_107681, COCSADRAFT_182139, COCSADRAFT_190822, COCSADRAFT_193604, COCSADRAFT_195337, COCSADRAFT_195395, COCSADRAFT_196077, COCSADRAFT_33785, COCSADRAFT_355670, COCSADRAFT_358132, COCSADRAFT_79172, COCSADRAFT_79558.
- Coniferyl alcohol <=> Guaiacyl lignin (R02596, EC 1.11.1.21). Catalysed by catalase-peroxidase: COCSADRAFT_91618.
- 4-Coumaryl alcohol <=> p-Hydroxyphenyl lignin (R04007, EC 1.11.1.21). Catalysed by catalase-peroxidase: COCSADRAFT_91618.
- Geranylgeranyl diphosphate <=> all-trans-Hexaprenyl diphosphate. Geranylgeranyl diphosphate + 2 Isopentenyl diphosphate <=> all-trans-Hexaprenyl diphosphate + 2 Diphosphate (R09246, EC 2.5.1.82). Catalysed by hexaprenyl diphosphate synthase: COCSADRAFT_169302.
- Dimethylallyl diphosphate <=> tRNA containing 6-isopentenyladenosine. Dimethylallyl diphosphate + tRNA adenine <=> Diphosphate + tRNA containing 6-isopentenyladenosine (R01122, EC 2.5.1.75). Catalysed by tRNA dimethylallyltransferase: COCSADRAFT_176249.
- Menaquinone <=> Menaquinol. Menaquinone + H+ + NADH <=> Menaquinol + NAD+ (R02964, EC 1.6.5.2). Catalysed by NAD(P)H dehydrogenase (quinone): COCSADRAFT_145223.
- Phylloquinol <=> Phylloquinone. Phylloquinone + NADH + H+ <=> Phylloquinol + NAD+ (R03816, EC 1.6.5.2). Catalysed by NAD(P)H dehydrogenase (quinone): COCSADRAFT_145223.
- Roquefortine D <=> Roquefortine C (R12440, EC 1.-.-.-). Catalysed by gliotoxin/aspirochlorine/mycotoxins biosynthesis cytochrome P450 monooxygenase: COCSADRAFT_176614.
- Histidyltryptophyldiketopiperazine <=> Dehydrohistidyltryptophyldiketopiperazine (R12438, EC 1.-.-.-). Catalysed by gliotoxin/aspirochlorine/mycotoxins biosynthesis cytochrome P450 monooxygenase: COCSADRAFT_176614.
- L-Glutamate <=> 2-Oxoglutarate. 2 L-Glutamate + NAD+ <=> L-Glutamine + 2-Oxoglutarate + NADH + H+ (R00093, EC 1.4.1.14). Catalysed by glutamate synthase (NADH): COCSADRAFT_185254.
- 2-Oxoglutarate <=> (R)-2-Hydroxybutane-1,2,4-tricarboxylate. Acetyl-CoA + H2O + 2-Oxoglutarate <=> (R)-2-Hydroxybutane-1,2,4-tricarboxylate + CoA (R00271, EC 2.3.3.14). Catalysed by homocitrate synthase: COCSADRAFT_32571.
- (R)-2-Hydroxybutane-1,2,4-tricarboxylate <=> (Z)-But-1-ene-1,2,4-tricarboxylate. (R)-2-Hydroxybutane-1,2,4-tricarboxylate <=> (Z)-But-1-ene-1,2,4-tricarboxylate + H2O (R03444, EC 4.2.1.-). Catalysed by homoaconitase: COCSADRAFT_126333.
- 2-Oxoglutarate <=> Succinyl-CoA. 2-Oxoglutarate + CoA + NAD+ <=> Succinyl-CoA + CO2 + NADH + H+ (R08549, EC 1.2.1.105). Catalysed by 2-oxoglutarate dehydrogenase E1 component: COCSADRAFT_178113; 2-oxoglutarate dehydrogenase E2 component (dihydrolipoamide succinyltransferase): COCSADRAFT_109323.
- L-Glutamate <=> L-Glutamyl 5-phosphate. ATP + L-Glutamate <=> ADP + L-Glutamyl 5-phosphate (R00239, EC 2.7.2.11). Catalysed by glutamate 5-kinase: COCSADRAFT_189836.
- L-Glutamate <=> N-Acetyl-L-glutamate. Acetyl-CoA + L-Glutamate <=> CoA + N-Acetyl-L-glutamate (R00259, EC 2.3.1.1). Catalysed by amino-acid N-acetyltransferase: COCSADRAFT_172515; glutamate N-acetyltransferase / amino-acid N-acetyltransferase: COCSADRAFT_197324.
- N-Acetyl-L-glutamate <=> N-Acetyl-L-glutamate 5-phosphate. ATP + N-Acetyl-L-glutamate <=> ADP + N-Acetyl-L-glutamate 5-phosphate (R02649, EC 2.7.2.8). Catalysed by N-acetyl-gamma-glutamyl-phosphate reductase / acetylglutamate kinase: COCSADRAFT_195121.
- Uroporphyrinogen I <=> Coproporphyrinogen I. Uroporphyrinogen I <=> Coproporphyrinogen I + 4 CO2 (R04972, EC 4.1.1.37). Catalysed by uroporphyrinogen decarboxylase: COCSADRAFT_161504.
- Coproporphyrinogen III <=> Coproporphyrin III. Coproporphyrinogen III + 3 Oxygen <=> Coproporphyrin III + 3 Hydrogen peroxide (R04178, EC 1.3.3.15). Catalysed by protoporphyrinogen/coproporphyrinogen III oxidase: COCSADRAFT_37429.
- Heme <=> Heme O. Heme + H2O + trans,trans-Farnesyl diphosphate <=> Heme O + Diphosphate (R07411, EC 2.5.1.141). Catalysed by heme o synthase: COCSADRAFT_35762.
- Heme O <=> Heme A. Heme O + H2O + 2 Acceptor <=> Heme A + 2 Reduced acceptor (R07412, EC 1.17.99.9). Catalysed by heme a synthase: COCSADRAFT_143151.
- 3-Phospho-D-glycerate <=> 3-Phospho-D-glyceroyl phosphate. ATP + 3-Phospho-D-glycerate <=> ADP + 3-Phospho-D-glyceroyl phosphate (R01512, EC 2.7.2.3). Catalysed by phosphoglycerate kinase: COCSADRAFT_344235.
- 3-Phospho-D-glycerate <=> 3-Phosphonooxypyruvate. 3-Phospho-D-glycerate + NAD+ <=> 3-Phosphonooxypyruvate + NADH + H+ (R01513, EC 1.1.1.95). Catalysed by D-3-phosphoglycerate dehydrogenase / 2-oxoglutarate reductase: COCSADRAFT_142735, COCSADRAFT_197463.
- L-Serine <=> Pyruvate. L-Serine <=> Pyruvate + Ammonia (R00220, EC 4.3.1.17, 4.3.1.19). Catalysed by threonine dehydratase: COCSADRAFT_174708, COCSADRAFT_86330; L-serine/L-threonine ammonia-lyase: COCSADRAFT_228556.
- L-Serine <=> O-Phospho-L-serine. O-Phospho-L-serine + H2O <=> L-Serine + Orthophosphate (R00582, EC 3.1.3.3). Catalysed by phosphoserine phosphatase: COCSADRAFT_40316.
- O-Phospho-L-serine <=> 3-Phosphonooxypyruvate. O-Phospho-L-serine + 2-Oxoglutarate <=> 3-Phosphonooxypyruvate + L-Glutamate (R04173, EC 2.6.1.52). Catalysed by phosphoserine aminotransferase: COCSADRAFT_257183.
- L-Serine <=> L-Cysteine. L-Serine + Hydrogen sulfide <=> L-Cysteine + H2O (R00891, EC 4.2.1.22). Catalysed by cystathionine beta-synthase: COCSADRAFT_38012.
- L-Serine <=> L-Cystathionine. L-Serine + L-Homocysteine <=> L-Cystathionine + H2O (R01290, EC 4.2.1.22). Catalysed by cystathionine beta-synthase: COCSADRAFT_38012.
- L-Cystathionine <=> L-Cysteine. L-Cystathionine + H2O <=> L-Cysteine + Ammonia + 2-Oxobutanoate (R01001, EC 4.4.1.1). Catalysed by cystathionine gamma-lyase: COCSADRAFT_33846.
- L-Cystathionine <=> L-Homocysteine. L-Cystathionine + H2O <=> L-Homocysteine + Ammonia + Pyruvate (R01286, EC 4.4.1.13). Catalysed by cysteine-S-conjugate beta-lyase: COCSADRAFT_87624.
- 2-Oxo-5-methylthiopentanoic acid <=> Homomethionine. 2-Oxo-5-methylthiopentanoic acid + L-Amino acid <=> Homomethionine + 2-Oxo acid (R08622, EC 2.6.1.-). Catalysed by branched-chain amino acid aminotransferase: COCSADRAFT_122992, COCSADRAFT_247825, COCSADRAFT_38867.
- L-Homocysteine <=> L-Methionine. 5-Methyltetrahydropteroyltri-L-glutamate + L-Homocysteine <=> Tetrahydropteroyltri-L-glutamate + L-Methionine (R04405, EC 2.1.1.14). Catalysed by 5-methyltetrahydropteroyltriglutamate--homocysteine methyltransferase: COCSADRAFT_121581.
- D-Glycerate <=> 2-Phospho-D-glycerate. D-Glycerate + ATP <=> 2-Phospho-D-glycerate + ADP (R08572, EC 2.7.1.165). Catalysed by glycerate 2-kinase: COCSADRAFT_257942.
- 2-Phospho-D-glycerate <=> Phosphoenolpyruvate. 2-Phospho-D-glycerate <=> Phosphoenolpyruvate + H2O (R00658, EC 4.2.1.11). Catalysed by enolase 1/2/3: COCSADRAFT_38954.
- 2-Phospho-D-glycerate <=> 3-Phospho-D-glycerate (R01518, EC 5.4.2.12). Catalysed by 2,3-bisphosphoglycerate-independent phosphoglycerate mutase: COCSADRAFT_33605.
- Ammonia <=> L-Glutamine. L-Glutamine + H2O <=> L-Glutamate + Ammonia (R00256, EC 6.3.5.5). Catalysed by carbamoyl-phosphate synthase large subunit: COCSADRAFT_37906; carbamoyl-phosphate synthase / aspartate carbamoyltransferase: COCSADRAFT_78202.
- L-Proline <=> (S)-1-Pyrroline-5-carboxylate. L-Proline + NAD+ <=> (S)-1-Pyrroline-5-carboxylate + NADH + H+ (R01248, EC 1.5.1.2). Catalysed by pyrroline-5-carboxylate reductase: COCSADRAFT_205083, COCSADRAFT_37313.
- L-Proline <=> (S)-1-Pyrroline-5-carboxylate. L-Proline + NADP+ <=> (S)-1-Pyrroline-5-carboxylate + NADPH + H+ (R01251, EC 1.5.1.2). Catalysed by pyrroline-5-carboxylate reductase: COCSADRAFT_205083, COCSADRAFT_37313.
- ATP + Glycerol <=> ADP + sn-Glycerol 3-phosphate (R00847, EC 2.7.1.30). Catalysed by glycerol kinase: COCSADRAFT_156456.
- Links sn-Glycerol 3-phosphate and Glycerol. sn-Glycerol 3-phosphate + H2O <=> Glycerol + Orthophosphate (R00841, EC 3.1.3.21). Catalysed by glycerol-1-phosphatase: COCSADRAFT_183621.
- ATP + Glycerone <=> ADP + Glycerone phosphate (R01011, EC 2.7.1.29). Catalysed by triose/dihydroxyacetone kinase / FAD-AMP lyase (cyclizing): COCSADRAFT_141387, COCSADRAFT_29733.
- ADP <=> ATP. ATP + H2O <=> ADP + Orthophosphate (R00086, EC 3.6.1.5). Catalysed by Golgi apyrase: COCSADRAFT_214433.
- Links 1-Acylglycerol and Glycerol. 1-Acylglycerol + H2O <=> Glycerol + Fatty acid (R01351, EC 3.1.1.23). Catalysed by acylglycerol lipase: COCSADRAFT_35433.
- Links D-Glyceraldehyde and D-Glycerate. D-Glyceraldehyde + NAD+ + H2O <=> D-Glycerate + NADH + H+ (R01752, EC 1.2.1.3). Catalysed by aldehyde dehydrogenase (NAD+): COCSADRAFT_116875, COCSADRAFT_131194, COCSADRAFT_157857, COCSADRAFT_159481, COCSADRAFT_159504, COCSADRAFT_176750, COCSADRAFT_183174, COCSADRAFT_23003, COCSADRAFT_28936, COCSADRAFT_30293.
- Links Glycerol and Glycerone. Glycerol + NADP+ <=> Glycerone + NADPH + H+ (R01039, EC 1.1.1.156). Catalysed by glycerol 2-dehydrogenase (NADP+): COCSADRAFT_28095, COCSADRAFT_41905.
- Links Triacylglycerol and 1,2-Diacyl-sn-glycerol. Triacylglycerol + H2O <=> 1,2-Diacyl-sn-glycerol + Fatty acid (R02250, EC 3.1.1.3). Catalysed by triacylglycerol lipase: COCSADRAFT_127308; TAG lipase / steryl ester hydrolase / phospholipase A2 / LPA acyltransferase: COCSADRAFT_309890; TAG lipase / lysophosphatidylethanolamine acyltransferase: COCSADRAFT_96381; lipase ATG15: COCSADRAFT_138709, COCSADRAFT_39499.
- 1,2-Diacyl-sn-glycerol <=> Phosphatidate. Phosphatidate + H2O <=> 1,2-Diacyl-sn-glycerol + Orthophosphate (R02239, EC 3.1.3.4). Catalysed by phosphatidate phosphatase LPIN: COCSADRAFT_280921; diacylglycerol diphosphate phosphatase / phosphatidate phosphatase: COCSADRAFT_114850, COCSADRAFT_179122, COCSADRAFT_31629, COCSADRAFT_353235.
- CDP-diacylglycerol <=> Phosphatidylserine. CDP-diacylglycerol + L-Serine <=> CMP + Phosphatidylserine (R01800, EC 2.7.8.8). Catalysed by CDP-diacylglycerol---serine O-phosphatidyltransferase: COCSADRAFT_78890.
- Phosphatidylserine <=> Phosphatidylethanolamine. Phosphatidylserine <=> Phosphatidylethanolamine + CO2 (R02055, EC 4.1.1.65). Catalysed by phosphatidylserine decarboxylase: COCSADRAFT_116481, COCSADRAFT_189243, COCSADRAFT_34799.
- Phosphatidylethanolamine <=> Phosphatidate. Phosphatidylethanolamine + H2O <=> Ethanolamine + Phosphatidate (R02051, EC 3.1.4.4). Catalysed by phospholipase D1/2: COCSADRAFT_121368, COCSADRAFT_217141, COCSADRAFT_40123.
- Phosphatidate <=> CDP-diacylglycerol. CTP + Phosphatidate <=> Diphosphate + CDP-diacylglycerol (R01799, EC 2.7.7.41). Catalysed by phosphatidate cytidylyltransferase: COCSADRAFT_342754.
- Phosphatidylcholine <=> Phosphatidate. Phosphatidylcholine + H2O <=> Phosphatidate + Choline (R01310, EC 3.1.4.4). Catalysed by phospholipase D1/2: COCSADRAFT_121368, COCSADRAFT_217141, COCSADRAFT_40123.
- Phosphatidate <=> 1-Acyl-sn-glycerol 3-phosphate. Phosphatidate + CoA <=> 1-Acyl-sn-glycerol 3-phosphate + Acyl-CoA (R02241, EC 2.3.1.51). Catalysed by lysophosphatidate acyltransferase: COCSADRAFT_190892; lysophospholipid acyltransferase: COCSADRAFT_188292; TAG lipase / steryl ester hydrolase / phospholipase A2 / LPA acyltransferase: COCSADRAFT_309890; 1-acylglycerol-3-phosphate O-acyltransferase: COCSADRAFT_182087.
- Links 1,2-Diacyl-sn-glycerol and Triacylglycerol. Phospholipid + 1,2-Diacyl-sn-glycerol <=> Lysophospholipid + Triacylglycerol (R05333, EC 2.3.1.158). Catalysed by phospholipid:diacylglycerol acyltransferase: COCSADRAFT_158418.
- Links Triacylglycerol and 1,2-Diacyl-sn-glycerol. Triacylglycerol + CoA <=> 1,2-Diacyl-sn-glycerol + Acyl-CoA (R02251, EC 2.3.1.20). Catalysed by diacylglycerol O-acyltransferase 1: COCSADRAFT_91729.
- 1,2-Diacyl-sn-glycerol <=> Phosphatidate. CTP + 1,2-Diacyl-sn-glycerol <=> CDP + Phosphatidate (R09944, EC 2.7.1.174). Catalysed by diacylglycerol kinase (CTP): COCSADRAFT_178032.
- Phosphatidylcholine <=> (9Z,12Z,15Z)-Octadecatrienoic acid. Phosphatidylcholine + H2O <=> 1-Acyl-sn-glycero-3-phosphocholine + (9Z,12Z,15Z)-Octadecatrienoic acid (R07859, EC 3.1.1.4). Catalysed by TAG lipase / steryl ester hydrolase / phospholipase A2 / LPA acyltransferase: COCSADRAFT_309890; cytosolic phospholipase A2: COCSADRAFT_121006.
- Phosphatidylethanolamine <=> Phosphatidyl-N-methylethanolamine. S-Adenosyl-L-methionine + Phosphatidylethanolamine <=> S-Adenosyl-L-homocysteine + Phosphatidyl-N-methylethanolamine (R02056, EC 2.1.1.17). Catalysed by phosphatidylethanolamine/phosphatidyl-N-methylethanolamine N-methyltransferase: COCSADRAFT_173738; phosphatidylethanolamine N-methyltransferase: COCSADRAFT_106958.
- Phosphatidyl-N-methylethanolamine <=> Phosphatidyl-N-dimethylethanolamine. S-Adenosyl-L-methionine + Phosphatidyl-N-methylethanolamine <=> S-Adenosyl-L-homocysteine + Phosphatidyl-N-dimethylethanolamine (R03424, EC 2.1.1.71). Catalysed by phosphatidylethanolamine/phosphatidyl-N-methylethanolamine N-methyltransferase: COCSADRAFT_173738.
- Phosphatidyl-N-dimethylethanolamine <=> Phosphatidylcholine. S-Adenosyl-L-methionine + Phosphatidyl-N-dimethylethanolamine <=> S-Adenosyl-L-homocysteine + Phosphatidylcholine (R01320, EC 2.1.1.71). Catalysed by phosphatidylethanolamine/phosphatidyl-N-methylethanolamine N-methyltransferase: COCSADRAFT_173738.
- Phosphatidylethanolamine <=> 1,2-Diacyl-sn-glycerol. CDP-ethanolamine + 1,2-Diacyl-sn-glycerol <=> CMP + Phosphatidylethanolamine (R02057, EC 2.7.8.1). Catalysed by ethanolaminephosphotransferase: COCSADRAFT_161521, COCSADRAFT_35446.

This pathway is Biosynthesis of secondary metabolites - Bipolaris sorokiniana.
KEGG pathway bsc01110
